One subsystem of output_pathwaytools_UTI89 (PaulineGHG/aucomana), a genome-scale metabolic model of an organism or community that the file does not name: 13 reactions and 12 genes.

1. ribonucleoside diphosphate reductase 1
   CDP + a reduced thioredoxin → dCDP + an oxidized thioredoxin + H2O  (cytosol)
   Genes: (UTI89_C3036) or (UTI89_C2516) or (UTI89_C2515) or (UTI89_C3035)

2. nucleoside diphosphate kinase
   dCDP + ATP → dCTP + ADP  (cytosol)
   Genes: UTI89_C2840

3. 2'-deoxycytidine 5'-triphosphate deaminase
   H+ + dCTP + H2O → ammonium + dUTP  (cytosol)
   Genes: UTI89_C2341

4. deoxyuridine 5'-triphosphate nucleotidohydrolase
   dUTP + H2O → H+ + dUMP + diphosphate  (cytosol)
   Genes: UTI89_C4184

5. thymidylate synthetase
   a 5,10-methylenetetrahydrofolate + dUMP → dTMP + a 7,8-dihydrofolate  (cytosol)
   Genes: (UTI89_C4433) or (UTI89_C3229)

6. putative thymidylate kinase
   ATP + dTMP → ADP + dTDP  (cytosol)
   Genes: (UTI89_C1224) or (UTI89_C1225)

7. nucleoside diphosphate kinase
   dTDP + ATP → dTTP + ADP  (cytosol)
   Genes: UTI89_C2840

8. ribonucleoside diphosphate reductase 1
   CDP + a reduced NrdH glutaredoxin-like protein → dCDP + an oxidized NrdH glutaredoxin-like protein + H2O  (cytosol)
   Genes: (UTI89_C3036) or (UTI89_C2516) or (UTI89_C2515) or (UTI89_C3035)

9. ribonucleoside diphosphate reductase 1
   UDP + a reduced NrdH glutaredoxin-like protein → dUDP + an oxidized NrdH glutaredoxin-like protein + H2O  (cytosol)
   Genes: (UTI89_C3036) or (UTI89_C2516) or (UTI89_C2515) or (UTI89_C3035)

10. nucleoside diphosphate kinase
   dUDP + ATP → dUTP + ADP  (cytosol)
   Genes: UTI89_C2840

11. NrdD subunit of ribonucleoside-triphosphate reductase and anaerobic nucleoside-triphosphate reductase activating system
   formate + CTP + H+ → dCTP + CO2 + H2O  (cytosol)
   Genes: UTI89_C4842

12. NrdD subunit of ribonucleoside-triphosphate reductase and anaerobic nucleoside-triphosphate reductase activating system
   formate + UTP + H+ → dUTP + CO2 + H2O  (cytosol)
   Genes: UTI89_C4842

13. ribonucleoside diphosphate reductase 1
   UDP + a reduced thioredoxin → dUDP + an oxidized thioredoxin + H2O  (cytosol)
   Genes: (UTI89_C3036) or (UTI89_C2516) or (UTI89_C2515) or (UTI89_C3035)

Subsystem: superpathway of pyrimidine deoxyribonucleotides de novo biosynthesis (E. coli)